Slophii42_110 (maureencarey/paradigm): Cell Envelope Biosynthesis
Organism: an organism or community that the file does not name
47 reactions and 9 genes.
The model file names no subsystems; reactions are grouped by the subsystem or pathway that their identifiers have in BiGG, VMH, KEGG or MetaCyc, so a group may be only a fragment of its pathway.

reaction | equation | compartment | EC | gene rule | PMID
3OAR120: 3-oxoacyl-[acyl-carrier-protein] reductase (n-C12:0) | 3-Oxododecanoyl-[acyl-carrier protein] + H+ + NADPH -> (R)-3-Hydroxydodecanoyl-[acyl-carrier protein] + NADP+ | cytoplasm | 2.3.1.-, 2.3.1.86, 1.1.1.100, 2.3.1.85 | SLOPH_1643-t26_1-p1 | -
3OAR141: 3-oxoacyl-[acyl-carrier-protein] reductase (n-C14:1) | 3-oxo-cis-myristol-7-eoyl-[acyl-carrier protein] + H+ + NADPH -> (R)-3-hydroxy-cis-myristol-7-eoyl-[acyl-carrier protein] + NADP+ | cytoplasm | 1.1.1.100 | SLOPH_1643-t26_1-p1 | -
3OAR161: 3-oxoacyl-[acyl-carrier-protein] reductase (n-C16:1) | 3-oxo-cis-palm-9-eoyl-[acyl-carrier protein] + H+ + NADPH -> (R)-3-hydroxy-cis-palm-9-eoyl-[acyl-carrier protein] + NADP+ | cytoplasm | 1.1.1.100 | SLOPH_1643-t26_1-p1 | -
G1PACT: Glucosamine-1-phosphate N-acetyltransferase | Acetyl-CoA + D-Glucosamine 1-phosphate -> N-Acetyl-D-glucosamine 1-phosphate + CoA + H+ | cytoplasm | 2.3.1.157, 2.3.1.4 | SLOPH_2271-t26_1-p1 | -
UAGDP: UDP-N-acetylglucosamine diphosphorylase | N-Acetyl-D-glucosamine 1-phosphate + H+ + UTP -> Diphosphate + UDP-N-acetyl-D-glucosamine | cytoplasm | 2.7.7.23 | SLOPH_2271-t26_1-p1 or SLOPH_755-t26_1-p1 | -
MAN1PT2: Mannose-1-phosphate guanylyltransferase (GDP) | GDP + H+ + D-Mannose 1-phosphate -> GDP-D-mannose + Phosphate | cytoplasm | 2.7.7.22 | SLOPH_2271-t26_1-p1 | -
3OAR140: 3-oxoacyl-[acyl-carrier-protein] reductase (n-C14:0) | 3-Oxotetradecanoyl-[acyl-carrier protein] + H+ + NADPH -> (R)-3-Hydroxytetradecanoyl-[acyl-carrier protein] + NADP+ | cytoplasm | 2.3.1.-, 2.3.1.86, 1.1.1.100, 2.3.1.85 | SLOPH_1643-t26_1-p1 | -
3OAR80: 3-oxoacyl-[acyl-carrier-protein] reductase (n-C8:0) | 3-Oxooctanoyl-[acyl-carrier protein] + H+ + NADPH -> (R)-3-Hydroxyoctanoyl-[acyl-carrier protein] + NADP+ | cytoplasm | 2.3.1.-, 2.3.1.86, 1.1.1.100, 2.3.1.85 | SLOPH_1643-t26_1-p1 | -
GALUi: UTP-glucose-1-phosphate uridylyltransferase (irreversible) | D-Glucose 1-phosphate + H+ + UTP -> Diphosphate + UDPglucose | cytoplasm | 2.7.7.9, 2.7.7.64 | SLOPH_2271-t26_1-p1 or SLOPH_2044-t26_1-p1 | -
3OAR121: 3-oxoacyl-[acyl-carrier-protein] reductase (n-C12:1) | 3-oxo-cis-dodec-5-enoyl-[acyl-carrier protein] + H+ + NADPH -> (R)-3-hydroxy-cis-dodec-5-enoyl-[acyl-carrier protein] + NADP+ | cytoplasm | 1.1.1.100 | SLOPH_1643-t26_1-p1 | -
3OAR160: 3-oxoacyl-[acyl-carrier-protein] reductase (n-C16:0) | 3-Oxohexadecanoyl-[acyl-carrier protein] + H+ + NADPH -> R-3-hydroxypalmitoyl-[acyl-carrier protein] + NADP+ | cytoplasm | 2.3.1.-, 2.3.1.86, 1.1.1.100, 2.3.1.85 | SLOPH_1643-t26_1-p1 | -
3OAR180: 3-oxoacyl-[acyl-carrier-protein] reductase (n-C18:0) | 3-Oxooctadecanoyl-[acyl-carrier protein] + H+ + NADPH -> (R)-3-Hydroxyoctadecanoyl-[acyl-carrier protein] + NADP+ | cytoplasm | 1.1.1.100 | SLOPH_1643-t26_1-p1 | -
PGAMT: Phosphoglucosamine mutase | D-Glucosamine 1-phosphate -> D-Glucosamine 6-phosphate | cytoplasm | 5.4.2.10 | SLOPH_2332-t26_1-p1 | -
3OAR100: 3-oxoacyl-[acyl-carrier-protein] reductase (n-C10:0) | 3-Oxodecanoyl-[acyl-carrier protein] + H+ + NADPH -> (R)-3-Hydroxydecanoyl-[acyl-carrier protein] + NADP+ | cytoplasm | 2.3.1.-, 2.3.1.86, 1.1.1.100, 2.3.1.85 | SLOPH_1643-t26_1-p1 | -
3OAR181: 3-oxoacyl-[acyl-carrier-protein] reductase (n-C18:1) | 3-oxo-cis-vacc-11-enoyl-[acyl-carrier protein] + H+ + NADPH -> (R)-3-hydroxy-cis-vacc-11-enoyl-[acyl-carrier protein] + NADP+ | cytoplasm | 1.1.1.100 | SLOPH_1643-t26_1-p1 | -
3OAR40: 3-oxoacyl-[acyl-carrier-protein] reductase (n-C4:0) | Acetoacetyl-ACP + H+ + NADPH -> (3R)-3-Hydroxyacyl-[acyl-carrier protein] + NADP+ | cytoplasm | 1.1.1.100 | SLOPH_1643-t26_1-p1 | -
3OAR60: 3-oxoacyl-[acyl-carrier-protein] reductase (n-C6:0) | 3-Oxohexanoyl-[acyl-carrier protein] + H+ + NADPH -> (R)-3-Hydroxyhexanoyl-[acyl-carrier protein] + NADP+ | cytoplasm | 2.3.1.-, 2.3.1.86, 1.1.1.100, 2.3.1.85 | SLOPH_1643-t26_1-p1 | -
GF6PTA: Glutamine-fructose-6-phosphate transaminase | D-Fructose 6-phosphate + L-Glutamine -> D-Glucosamine 6-phosphate + L-Glutamate | cytoplasm | 2.6.1.16 | SLOPH_390-t26_1-p1 | -
FACOAL140t2ppc: Fatty-acid-CoA ligase (tetradecanoate transport via vectoral Co-A coupling) | ATP [cytoplasm] + CoA [cytoplasm] + H+ [extracellular] + Tetradecanoate (n-C14:0) [extracellular] -> AMP [cytoplasm] + H+ [cytoplasm] + Diphosphate [cytoplasm] + Tetradecanoyl-CoA (n-C14:0CoA) [cytoplasm] | several | - | SLOPH_1329-t26_1-p1 or SLOPH_1330-t26_1-p1 or SLOPH_1331-t26_1-p1 | -
FACOAE140: Fatty-acid-CoA thioesterase (tetradecanoate) | H2O + Tetradecanoyl-CoA (n-C14:0CoA) -> CoA + H+ + Tetradecanoate (n-C14:0) | cytoplasm | 3.1.2.2 | - | -
AACPS1: Acyl-[acyl-carrier-protein] synthetase (n-C14:0) | Acyl carrier protein + ATP + Tetradecanoate (n-C14:0) -> AMP + Myristoyl-ACP (n-C14:0ACP) + Diphosphate | cytoplasm | 6.2.1.20 | SLOPH_1331-t26_1-p1 | -
FACOAL141t2ppc: Fatty-acid-CoA ligase (tetradecenoate transport via vectoral Co-A coupling) | ATP [cytoplasm] + CoA [cytoplasm] + H+ [extracellular] + Tetradecenoate (n-C14:1) [extracellular] -> AMP [cytoplasm] + H+ [cytoplasm] + Diphosphate [cytoplasm] + Tetradecenoyl-CoA (n-C14:1CoA) [cytoplasm] | several | - | SLOPH_1330-t26_1-p1 or SLOPH_1331-t26_1-p1 | -
FACOAE141: Fatty-acid-CoA thioesterase (tetradecenoate) | H2O + Tetradecenoyl-CoA (n-C14:1CoA) -> CoA + H+ + Tetradecenoate (n-C14:1) | cytoplasm | - | - | -
AACPS2: Acyl-[acyl-carrier-protein] synthetase  (n-C14:1) | Acyl carrier protein + ATP + Tetradecenoate (n-C14:1) -> AMP + Diphosphate + Cis-tetradec-7-enoyl-[acyl-carrier protein] (n-C14:1) | cytoplasm | 6.2.1.20 | SLOPH_1331-t26_1-p1 | -
FACOAL160t2ppc: Fatty-acid-CoA ligase (hexadecanoate transport via vectoral Co-A coupling) | ATP [cytoplasm] + CoA [cytoplasm] + H+ [extracellular] + Hexadecanoate (n-C16:0) [extracellular] -> AMP [cytoplasm] + H+ [cytoplasm] + Palmitoyl-CoA (n-C16:0CoA) [cytoplasm] + Diphosphate [cytoplasm] | several | - | SLOPH_1329-t26_1-p1 or SLOPH_1330-t26_1-p1 or SLOPH_1331-t26_1-p1 | -
FACOAE160: Fatty-acid-CoA thioesterase (hexadecanoate) | H2O + Palmitoyl-CoA (n-C16:0CoA) -> CoA + H+ + Hexadecanoate (n-C16:0) | cytoplasm | 3.1.2.22, 3.1.2.2 | - | -
AACPS3: Acyl-[acyl-carrier-protein] synthetase  (n-C16:0) | Acyl carrier protein + ATP + Hexadecanoate (n-C16:0) -> AMP + Palmitoyl-ACP (n-C16:0ACP) + Diphosphate | cytoplasm | 6.2.1.20 | SLOPH_1331-t26_1-p1 | -
FACOAL181t2ppc: Fatty-acid-CoA ligase (octadecenoate transport via vectoral Co-A coupling) | ATP [cytoplasm] + CoA [cytoplasm] + H+ [extracellular] + Octadecenoate (n-C18:1) [extracellular] -> AMP [cytoplasm] + H+ [cytoplasm] + Octadecenoyl-CoA (n-C18:1CoA) [cytoplasm] + Diphosphate [cytoplasm] | several | - | SLOPH_1330-t26_1-p1 or SLOPH_1331-t26_1-p1 | -
FACOAE181: Fatty-acid-CoA thioesterase (octadecenoate) | H2O + Octadecenoyl-CoA (n-C18:1CoA) -> CoA + H+ + Octadecenoate (n-C18:1) | cytoplasm | - | - | -
AACPS5: Acyl-[acyl-carrier-protein] synthetase  (n-C18:1) | Acyl carrier protein + ATP + Octadecenoate (n-C18:1) -> AMP + Cis-octadec-11-enoyl-[acyl-carrier protein] (n-C18:1) + Diphosphate | cytoplasm | - | SLOPH_1331-t26_1-p1 | -
FACOAL60t2ppc: Fatty-acid-CoA ligase (hexanoate transport via vectoral Co-A coupling) | ATP [cytoplasm] + CoA [cytoplasm] + H+ [extracellular] + Hexanoate (n-C6:0) [extracellular] -> AMP [cytoplasm] + H+ [cytoplasm] + Hexanoyl-CoA (n-C6:0CoA) [cytoplasm] + Diphosphate [cytoplasm] | several | - | SLOPH_1329-t26_1-p1 or SLOPH_1330-t26_1-p1 or SLOPH_1331-t26_1-p1 | -
FACOAE60: Fatty-acid-CoA thioesterase (hexanoate) | H2O + Hexanoyl-CoA (n-C6:0CoA) -> CoA + H+ + Hexanoate (n-C6:0) | cytoplasm | - | - | -
FACOAL100t2ppc: Fatty-acid-CoA ligase (decanoate transport via vectoral Co-A coupling) | ATP [cytoplasm] + CoA [cytoplasm] + Decanoate (n-C10:0) [extracellular] + H+ [extracellular] -> AMP [cytoplasm] + Decanoyl-CoA (n-C10:0CoA) [cytoplasm] + H+ [cytoplasm] + Diphosphate [cytoplasm] | several | - | SLOPH_1329-t26_1-p1 or SLOPH_1330-t26_1-p1 or SLOPH_1331-t26_1-p1 | -
FACOAE100: Fatty-acid-CoA thioesterase (decanoate) | Decanoyl-CoA (n-C10:0CoA) + H2O -> CoA + Decanoate (n-C10:0) + H+ | cytoplasm | 3.1.2.2 | - | -
AACPS8: Acyl-[acyl-carrier-protein] synthetase  (n-C10:0) | Acyl carrier protein + ATP + Decanoate (n-C10:0) -> AMP + Decanoyl-ACP (n-C10:0ACP) + Diphosphate | cytoplasm | 6.2.1.20 | SLOPH_1331-t26_1-p1 | -
FACOAL161t2ppc: Fatty-acid-CoA ligase (hexadecenoate transport via vectoral Co-A coupling) | ATP [cytoplasm] + CoA [cytoplasm] + H+ [extracellular] + Hexadecenoate (n-C16:1) [extracellular] -> AMP [cytoplasm] + H+ [cytoplasm] + Hexadecenoyl-CoA (n-C16:1CoA) [cytoplasm] + Diphosphate [cytoplasm] | several | - | SLOPH_1330-t26_1-p1 or SLOPH_1331-t26_1-p1 | -
FACOAE161: Fatty-acid-CoA thioesterase (hexadecenoate) | H2O + Hexadecenoyl-CoA (n-C16:1CoA) -> CoA + H+ + Hexadecenoate (n-C16:1) | cytoplasm | - | - | -
AACPS4: Acyl-[acyl-carrier-protein] synthetase  (n-C16:1) | Acyl carrier protein + ATP + Hexadecenoate (n-C16:1) -> AMP + Cis-hexadec-9-enoyl-[acyl-carrier protein] (n-C16:1) + Diphosphate | cytoplasm | - | SLOPH_1331-t26_1-p1 | -
FACOAL180t2ppc: Fatty-acid-CoA ligase (octadecanoate transport via vectoral Co-A coupling) | ATP [cytoplasm] + CoA [cytoplasm] + H+ [extracellular] + Octadecanoate (n-C18:0) [extracellular] -> AMP [cytoplasm] + H+ [cytoplasm] + Diphosphate [cytoplasm] + Stearoyl-CoA (n-C18:0CoA) [cytoplasm] | several | - | SLOPH_1330-t26_1-p1 or SLOPH_1331-t26_1-p1 | -
FACOAE180: Fatty-acid-CoA thioesterase (octadecanoate) | H2O + Stearoyl-CoA (n-C18:0CoA) -> CoA + H+ + Octadecanoate (n-C18:0) | cytoplasm | 3.1.2.2 | - | -
AACPS6: Acyl-[acyl-carrier-protein] synthetase  (n-C18:0) | Acyl carrier protein + ATP + Octadecanoate (n-C18:0) -> AMP + Octadecanoyl-ACP (n-C18:0ACP) + Diphosphate | cytoplasm | 6.2.1.20 | SLOPH_1331-t26_1-p1 | -
FACOAL120t2ppc: Fatty-acid-CoA ligase (dodecanoate transport via vectoral Co-A coupling) | ATP [cytoplasm] + CoA [cytoplasm] + Dodecanoate (n-C12:0) [extracellular] + H+ [extracellular] -> AMP [cytoplasm] + Dodecanoyl-CoA (n-C12:0CoA) [cytoplasm] + H+ [cytoplasm] + Diphosphate [cytoplasm] | several | - | SLOPH_1329-t26_1-p1 or SLOPH_1330-t26_1-p1 or SLOPH_1331-t26_1-p1 | -
FACOAE120: Fatty-acid-CoA thioesterase (dodecanoate) | Dodecanoyl-CoA (n-C12:0CoA) + H2O -> CoA + Dodecanoate (n-C12:0) + H+ | cytoplasm | 3.1.2.2 | - | -
AACPS7: Acyl-[acyl-carrier-protein] synthetase  (n-C12:0) | Acyl carrier protein + ATP + Dodecanoate (n-C12:0) -> AMP + Dodecanoyl-ACP (n-C12:0ACP) + Diphosphate | cytoplasm | 6.2.1. | SLOPH_1331-t26_1-p1 | -
FACOAL80t2ppc: Fatty-acid-CoA ligase (octanoate transport via vectoral Co-A coupling) | ATP [cytoplasm] + CoA [cytoplasm] + H+ [extracellular] + Octanoate (n-C8:0) [extracellular] -> AMP [cytoplasm] + H+ [cytoplasm] + Octanoyl-CoA (n-C8:0CoA) [cytoplasm] + Diphosphate [cytoplasm] | several | - | SLOPH_1329-t26_1-p1 or SLOPH_1330-t26_1-p1 or SLOPH_1331-t26_1-p1 | -
FACOAE80: Fatty-acid-CoA thioesterase (octanoate) | H2O + Octanoyl-CoA (n-C8:0CoA) -> CoA + H+ + Octanoate (n-C8:0) | cytoplasm | - | - | -
AACPS9: Acyl-[acyl-carrier-protein] synthetase  (n-C8:0) | Acyl carrier protein + ATP + Octanoate (n-C8:0) -> AMP + Octanoyl-ACP (n-C8:0ACP) + Diphosphate | cytoplasm | 6.2.1. | SLOPH_1331-t26_1-p1 | -